A KEGG organism pathway
Organism: Flammeovirga pectinis (Prokaryotes > Bacteria > Bacteroidota > Flammeovirga)
Projected from a reference pathway through KEGG orthologs, so not all of it need apply to this organism.
Only part of this genome's gene assignments is listed here.

Reaction sequence 1 (genes listed for only part of it):
(1) Sulfate => Adenylyl sulfate. ATP + Sulfate <=> Diphosphate + Adenylyl sulfate (R00529, EC 2.7.7.4). Catalysed by sulfate adenylyltransferase subunit 1: cysN (EI427_10215), cysN (EI427_14610); sulfate adenylyltransferase subunit 2: cysD (EI427_10220), cysD (EI427_14605).
(2) Adenylyl sulfate => 3'-Phosphoadenylyl sulfate. ATP + Adenylyl sulfate <=> ADP + 3'-Phosphoadenylyl sulfate (R00509, EC 2.7.1.25). Catalysed by adenylylsulfate kinase: cysC (EI427_10225).
(3) 3'-Phosphoadenylyl sulfate => Sulfite. Reaction R02021.
(4) Sulfite => Hydrogen sulfide. Reaction R00858 or R00859.

Further reactions:
- Hydrogen sulfide => L-Cysteine. O-Acetyl-L-serine + Hydrogen sulfide <=> L-Cysteine + Acetate (R00897, EC 2.5.1.47). Catalysed by cysteine synthase: cysK (EI427_23120).

This pathway is Sulfur cycle - Flammeovirga pectinis.
KEGG pathway fll01320
Class: Pathway map

Sulfur is one of the six most common chemical elements CHNOPS that constitute living organisms. This map shows a biogeochemical cycle of sulfur compounds and how different microorganisms are responsible for chemical transformations under different environments including atmospheric, hydrospheric and lithospheric environments. Details of chemical reactions and responsible enzymes are shown in map00920 for Sulfur metabolism. Here chemical transformations are represented by KEGG modules, including sulfur reduction from elemental sulfur to hydrogen sulfide by sulfur-reducing bacteria and archaea, sulfide oxidation from hydrogen sulfide to elemental sulfur by sulfur-oxidizing phototrophs, sulfur oxidataion from thiosulfate to sulfate by sulfur-oxidizing chemotrophs, dissimilatory sulfate reduction by sulfate-reducing bacteria and archaea, and assimilatory sulfate reduction by both prokaryotes and eukaryotes excluding animals.

Modules complete in this genome:
- Cysteine biosynthesis, serine => cysteine (M00021)
- Assimilatory sulfate reduction, sulfate => H2S (M00176)
